SRR9220080.asm1 (Gibbons-Lab/2021_microbiome_course_data): Alternate Carbon, Levulinate Metabolism
Organism: an organism or community that the file does not name
7 reactions and 1 gene.
The model file names no subsystems; reactions are grouped by the subsystem or pathway that their identifiers have in BiGG, VMH, KEGG or MetaCyc, so a group may be only a fragment of its pathway.

reaction | equation | compartment | EC | gene rule | PMID
Levulinate CoA ligase | 4 Oxopentanoate + ATP + Coenzyme A => 4 Oxopentanoyl CoA + AMP + Diphosphate | cytosol | - | - | -
4 Oxopentanoyl CoA 4 dehydrogenase (NAD) | 4 Oxopentanoyl CoA + H+ + Nicotinamide adenine dinucleotide - reduced => 4 Hydroxypentanoyl CoA + Nicotinamide adenine dinucleotide | cytosol | - | k141_16_188 | -
4 Hydroxypentanoyl CoA kinase | 4 Hydroxypentanoyl CoA + ATP => 4 Phosphooxypentanoyl CoA + ADP + H+ | cytosol | - | - | -
4 (Phosphooxy pentanoyl CoA mutase | 4 Phosphooxypentanoyl CoA => 3 Pentenoyl CoA + Phosphate | cytosol | - | - | -
4 (Phosphooxy pentanoyl CoA mutase | 3 Pentenoyl CoA <=> 2 Pentenoyl CoA | cytosol | - | - | -
4 (Phosphooxy pentanoyl CoA mutase | 2 Pentenoyl CoA + H2O => 3-Hydroxypentoyl-CoA | cytosol | - | - | -
4 Oxopentanoyl CoA 4 dehydrogenase (NADP) | 4 Oxopentanoyl CoA + H+ + Nicotinamide adenine dinucleotide phosphate - reduced => 4 Hydroxypentanoyl CoA + Nicotinamide adenine dinucleotide phosphate | cytosol | - | k141_16_188 | -